Path2Models BMID000000140374: Fatty acid biosynthesis
Organism: Pantoea ananatis (strain LMG 20103)
43 reactions and 17 genes.
The model assigns no subsystems; reactions are grouped by the KEGG pathway of their KEGG reaction, so a group may be only a fragment of its pathway. Arrows are two-way because the pipeline did not curate directions.

- H(+) + NADH(2-) + (2E)-Octadecenoyl-[acp] <-> Octadecanoyl-[acyl-carrier protein] + NAD(+) in the intracellular. R07765 (EC 1.3.1.93), encoded by PANA_2035.
- H(+) + NADH(2-) + trans-Hexadec-2-enoyl-[acp] <-> NAD(+) + palmitoyl-[acyl-carrier protein] in the intracellular. Hexadecanoyl-[acyl-carrier protein]:malonyl-CoA C-acyltransferase(decarboxylating, oxoacyl- and enoyl-reducing) (EC 1.3.1.9, 2.3.1.86), encoded by PANA_2035.
- CO(2) + 3-Oxostearoyl-[acp] + holo-[acyl-carrier protein] <-> carboxyacetyl-[acyl-carrier protein] + palmitoyl-[acyl-carrier protein] in the intracellular. R07762 (EC 2.3.1.179, 2.3.1.199, 2.3.1.41), encoded by PANA_0564 or PANA_1485 or PANA_0561 or PANA_2682.
- H(+) + trans-Hexadec-2-enoyl-[acp] + NADPH <-> NADP(+) + palmitoyl-[acyl-carrier protein] in the intracellular. Hexadecanoyl-[acyl-carrier protein:malonyl-CoA C-acyltransferase(decarboxylating, oxoacyl- and enoyl-reducing and thioester-hydrolysing) (EC 1.3.1.10, 2.3.1.85), encoded by PANA_2035.
- H(+) + 3-Oxostearoyl-[acp] + NADPH <-> 3-Hydroxyoctadecanoyl-[acp] + NADP(+) in the intracellular. R07763 (EC 1.1.1.100), encoded by PANA_0563 or PANA_1483 or PANA_1932.
- H2O + (2E)-Octadecenoyl-[acp] <-> 3-Hydroxyoctadecanoyl-[acp] in the intracellular. R07764 (EC 4.2.1.134), encoded by PANA_0803.
- H(+) + 3-oxopalmitoyl-[acyl-carrier protein] + NADPH <-> (3R)-3-Hydroxypalmitoyl-[acyl-carrier protein] + NADP(+) in the intracellular. (3R)-3-Hydroxypalmitoyl-[acyl-carrier-protein]:NADP+ oxidoreductase (EC 1.1.1.100, 2.3.1.85, 2.3.1.86), encoded by PANA_0563 or PANA_1483 or PANA_1932.
- H2O + trans-Hexadec-2-enoyl-[acp] <-> (3R)-3-Hydroxypalmitoyl-[acyl-carrier protein] in the intracellular. (3R)-3-Hydroxypalmitoyl-[acyl-carrier-protein] hydro-lyase (EC 2.3.1.85, 2.3.1.86, 4.2.1.59, 4.2.1.61), encoded by PANA_0803 or PANA_1390.
- H(+) + 3-Oxotetradecanoyl-[acp] + NADPH <-> (3R)-3-Hydroxytetradecanoyl-[acyl-carrier protein] + NADP(+) in the intracellular. (3R)-3-Hydroxytetradecanoyl-[acyl-carrier-protein]:NADP+ oxidoreductase (EC 1.1.1.100, 2.3.1.85, 2.3.1.86), encoded by PANA_0563 or PANA_1483 or PANA_1932.
- H2O + trans-Tetradec-2-enoyl-[acp] <-> (3R)-3-Hydroxytetradecanoyl-[acyl-carrier protein] in the intracellular. (3R)-3-Hydroxypalmitoyl-[acyl-carrier-protein] hydro-lyase (EC 2.3.1.85, 2.3.1.86, 4.2.1.59, 4.2.1.61), encoded by PANA_0803 or PANA_1390.
- H(+) + 3-Oxododecanoyl-[acp] + NADPH <-> (R)-3-Hydroxydodecanoyl-[acp] + NADP(+) in the intracellular. (3R)-3-Hydroxydodecanoyl-[acyl-carrier-protein]:NADP+ oxidoreductase (EC 1.1.1.100, 2.3.1.85, 2.3.1.86), encoded by PANA_0563 or PANA_1483 or PANA_1932.
- H2O + trans-Dodec-2-enoyl-[acp] <-> (R)-3-Hydroxydodecanoyl-[acp] in the intracellular. (3R)-3-Hydroxybutanoyl-[acyl-carrier-protein] hydro-lyase (EC 2.3.1.85, 2.3.1.86, 4.2.1.58, 4.2.1.59, 4.2.1.60, 4.2.1.61), encoded by PANA_0803 or PANA_1390.
- H(+) + 3-Oxodecanoyl-[acp] + NADPH <-> (3R)-3-Hydroxydecanoyl-[acyl-carrier protein] + NADP(+) in the intracellular. (3R)-3-Hydroxydecanoyl-[acyl-carrier-protein]:NADP+ oxidoreductase (EC 1.1.1.100, 2.3.1.85, 2.3.1.86), encoded by PANA_0563 or PANA_1483 or PANA_1932.
- H2O + trans-Dec-2-enoyl-[acp] <-> (3R)-3-Hydroxydecanoyl-[acyl-carrier protein] in the intracellular. (3R)-3-Hydroxybutanoyl-[acyl-carrier-protein] hydro-lyase (EC 2.3.1.85, 2.3.1.86, 4.2.1.58, 4.2.1.59, 4.2.1.60, 4.2.1.61), encoded by PANA_0803 or PANA_1390.
- H(+) + 3-Oxooctanoyl-[acp] + NADPH <-> (3R)-3-Hydroxyoctanoyl-[acyl-carrier protein] + NADP(+) in the intracellular. (3R)-3-Hydroxyoctanoyl-[acyl-carrier-protein]:NADP+ oxidoreductase (EC 1.1.1.100, 2.3.1.85, 2.3.1.86), encoded by PANA_0563 or PANA_1483 or PANA_1932.
- H2O + trans-Oct-2-enoyl-[acp] <-> (3R)-3-Hydroxyoctanoyl-[acyl-carrier protein] in the intracellular. (3R)-3-Hydroxybutanoyl-[acyl-carrier-protein] hydro-lyase (EC 2.3.1.85, 2.3.1.86, 4.2.1.58, 4.2.1.59, 4.2.1.61), encoded by PANA_0803 or PANA_1390.
- H(+) + 3-Oxohexanoyl-[acp] + NADPH <-> (R)-3-Hydroxyhexanoyl-[acp] + NADP(+) in the intracellular. (3R)-3-Hydroxyhexanoyl-[acyl-carrier-protein]:NADP+ oxidoreductase (EC 1.1.1.100, 2.3.1.85, 2.3.1.86), encoded by PANA_0563 or PANA_1483 or PANA_1932.
- H2O + trans-Hex-2-enoyl-[acp] <-> (R)-3-Hydroxyhexanoyl-[acp] in the intracellular. (3R)-3-Hydroxybutanoyl-[acyl-carrier-protein] hydro-lyase (EC 2.3.1.85, 2.3.1.86, 4.2.1.58, 4.2.1.59), encoded by PANA_0803 or PANA_1390.
- H(+) + acetoacetyl-[acyl-carrier protein] + NADPH <-> NADP(+) + (3R)-3-Hydroxybutanoyl-[acyl-carrier protein] in the intracellular. (3R)-3-Hydroxybutanoyl-[acyl-carrier protein]:NADP+ oxidoreductase (EC 1.1.1.100, 2.3.1.85, 2.3.1.86), encoded by PANA_0563 or PANA_1483 or PANA_1932.
- H2O + But-2-enoyl-[acyl-carrier protein] <-> (3R)-3-Hydroxybutanoyl-[acyl-carrier protein] in the intracellular. (3R)-3-Hydroxybutanoyl-[acyl-carrier-protein] hydro-lyase (EC 4.2.1.58, 4.2.1.59), encoded by PANA_0803 or PANA_1390.
- H(+) + trans-Tetradec-2-enoyl-[acp] + NADPH <-> NADP(+) + myristoyl-[acyl-carrier protein] in the intracellular. Tetradecanoyl-[acyl-carrier protein]:malonyl-CoA C-acyltransferase(decarboxylating, oxoacyl- and enoyl-reducing and thioester-hydrolysing) (EC 1.3.1.10, 2.3.1.85), encoded by PANA_2035.
- CO(2) + 3-oxopalmitoyl-[acyl-carrier protein] + holo-[acyl-carrier protein] <-> carboxyacetyl-[acyl-carrier protein] + myristoyl-[acyl-carrier protein] in the intracellular. Tetradecanoyl-[acyl-carrier protein]:malonyl-[acyl-carrier-protein] C-acyltransferase (decarboxylating) (EC 2.3.1.179, 2.3.1.180, 2.3.1.41, 2.3.1.85, 2.3.1.86), encoded by PANA_0564 or PANA_1485 or PANA_0561 or PANA_2682.
- acetyl-[acyl-carrier protein] + carboxyacetyl-[acyl-carrier protein] <-> acetoacetyl-[acyl-carrier protein] + CO(2) + holo-[acyl-carrier protein] in the intracellular. Acyl-[acyl-carrier-protein]:malonyl-[acyl-carrier-protein] C-acyltransferase (decarboxylating) (EC 2.3.1.179, 2.3.1.180, 2.3.1.41, 2.3.1.85, 2.3.1.86), encoded by PANA_1481 or PANA_0561 or PANA_2682 or PANA_0564 or PANA_1485.
- CoA + acetyl-[acyl-carrier protein] <-> acetyl-CoA(4-) + holo-[acyl-carrier protein] in the intracellular. acetyl-CoA:[acyl-carrier-protein] S-acetyltransferase (EC 2.3.1.179, 2.3.1.180, 2.3.1.38, 2.3.1.41, 2.3.1.85, 2.3.1.86), encoded by PANA_1481.
- CO(2) + 3-Oxotetradecanoyl-[acp] + holo-[acyl-carrier protein] <-> carboxyacetyl-[acyl-carrier protein] + a dodecanoyl-[acp] in the intracellular. dodecanoyl-[acyl-carrier-protein]:malonyl-[acyl-carrier-protein] C-acyltransferase (decarboxylating) (EC 2.3.1.179, 2.3.1.180, 2.3.1.41, 2.3.1.85, 2.3.1.86), encoded by PANA_0564 or PANA_1485 or PANA_0561 or PANA_2682.
- H(+) + NADH(2-) + trans-Dodec-2-enoyl-[acp] <-> a dodecanoyl-[acp] + NAD(+) in the intracellular. Dodecanoyl-[acyl-carrier protein]:malonyl-CoA C-acyltransferase(decarboxylating, oxoacyl- and enoyl-reducing) (EC 1.3.1.9, 2.3.1.86), encoded by PANA_2035.
- H(+) + trans-Dodec-2-enoyl-[acp] + NADPH <-> NADP(+) + a dodecanoyl-[acp] in the intracellular. Dodecanoyl-[acyl-carrier protein]: malonyl-CoA C-acyltransferase(decarboxylating, oxoacyl- and enoyl-reducing and thioester-hydrolysing) (EC 1.3.1.10, 2.3.1.85), encoded by PANA_2035.
- H(+) + trans-Dec-2-enoyl-[acp] + NADPH <-> decanoyl-[acyl-carrier protein] + NADP(+) in the intracellular. Decanoyl-[acyl-carrier protein]:malonyl-CoA C-acyltransferase(decarboxylating, oxoacyl- and enoyl-reducing and thioester-hydrolysing) (EC 1.3.1.10, 2.3.1.85), encoded by PANA_2035.
- CO(2) + 3-Oxododecanoyl-[acp] + holo-[acyl-carrier protein] <-> decanoyl-[acyl-carrier protein] + carboxyacetyl-[acyl-carrier protein] in the intracellular. Decanoyl-[acyl-carrier protein]:malonyl-[acyl-carrier-protein] C-acyltransferase (decarboxylating) (EC 2.3.1.179, 2.3.1.180, 2.3.1.41, 2.3.1.85, 2.3.1.86), encoded by PANA_0564 or PANA_1485 or PANA_0561 or PANA_2682.
- H(+) + NADH(2-) + trans-Dec-2-enoyl-[acp] <-> decanoyl-[acyl-carrier protein] + NAD(+) in the intracellular. Decanoyl-[acyl-carrier protein]:malonyl-CoA C-acyltransferase(decarboxylating, oxoacyl- and enoyl-reducing) (EC 1.3.1.9, 2.3.1.86), encoded by PANA_2035.
- H(+) + NADH(2-) + trans-Tetradec-2-enoyl-[acp] <-> myristoyl-[acyl-carrier protein] + NAD(+) in the intracellular. Tetradecanoyl-[acyl-carrier protein]:malonyl-CoA C-acyltransferase(decarboxylating, oxoacyl- and enoyl-reducing) (EC 1.3.1.9, 2.3.1.86), encoded by PANA_2035.
- H(+) + NADH(2-) + trans-Oct-2-enoyl-[acp] <-> NAD(+) + octanoyl-[acyl-carrier protein] in the intracellular. Octanoyl-[acyl-carrier protein]:malonyl-CoA C-acyltransferase(decarboxylating, oxoacyl- and enoyl-reducing) (EC 1.3.1.9, 2.3.1.86), encoded by PANA_2035.
- H(+) + NADH(2-) + trans-Hex-2-enoyl-[acp] <-> Hexanoyl-[acp] + NAD(+) in the intracellular. Hexanoyl-[acyl-carrier protein]:malonyl-CoA C-acyltransferase(decarboxylating, oxoacyl- and enoyl-reducing) (EC 1.3.1.9, 2.3.1.86), encoded by PANA_2035.
- CO(2) + 3-Oxooctanoyl-[acp] + holo-[acyl-carrier protein] <-> carboxyacetyl-[acyl-carrier protein] + Hexanoyl-[acp] in the intracellular. hexanoyl-[acyl-carrier protein]:malonyl-[acyl-carrier-protein] C-acyltransferase (decarboxylating) (EC 2.3.1.179, 2.3.1.180, 2.3.1.41, 2.3.1.85, 2.3.1.86), encoded by PANA_0564 or PANA_1485 or PANA_0561 or PANA_2682.
- H(+) + trans-Hex-2-enoyl-[acp] + NADPH <-> Hexanoyl-[acp] + NADP(+) in the intracellular. Hexanoyl-[acyl-carrier protein]:oxoacyl- and enoyl-reducing and thioester-hydrolysing) (EC 1.3.1.10, 2.3.1.85), encoded by PANA_2035.
- H(+) + trans-Oct-2-enoyl-[acp] + NADPH <-> NADP(+) + octanoyl-[acyl-carrier protein] in the intracellular. Octanoyl-[acyl-carrier protein]:malonyl-CoA C-acyltransferase(decarboxylating, oxoacyl- and enoyl-reducing and thioester-hydrolysing) (EC 1.3.1.10, 2.3.1.85), encoded by PANA_2035.
- H(+) + But-2-enoyl-[acyl-carrier protein] + NADPH <-> Butyryl-[acp] + NADP(+) in the intracellular. Butyryl-[acyl-carrier protein]:malonyl-CoA C-acyltransferase(decarboxylating, oxoacyl- and enoyl-reducing and thioester-hydrolysing) (EC 1.3.1.10), encoded by PANA_2035.
- CO(2) + 3-Oxohexanoyl-[acp] + holo-[acyl-carrier protein] <-> carboxyacetyl-[acyl-carrier protein] + Butyryl-[acp] in the intracellular. butyryl-[acyl-carrier protein]:malonyl-[acyl-carrier-protein] C-acyltransferase (decarboxylating) (EC 2.3.1.179, 2.3.1.180, 2.3.1.41, 2.3.1.85, 2.3.1.86), encoded by PANA_0564 or PANA_1485 or PANA_0561 or PANA_2682.
- H(+) + NADH(2-) + But-2-enoyl-[acyl-carrier protein] <-> Butyryl-[acp] + NAD(+) in the intracellular. Butyryl-[acyl-carrier protein]:malonyl-CoA C-acyltransferase(decarboxylating, oxoacyl- and enoyl-reducing) (EC 1.3.1.9, 2.3.1.86), encoded by PANA_2035.
- CO(2) + 3-Oxodecanoyl-[acp] + holo-[acyl-carrier protein] <-> carboxyacetyl-[acyl-carrier protein] + octanoyl-[acyl-carrier protein] in the intracellular. Octanoyl-[acyl-carrier protein]:malonyl-[acyl-carrier-protein] C-acyltransferase (decarboxylating) (EC 2.3.1.179, 2.3.1.180, 2.3.1.41, 2.3.1.85, 2.3.1.86), encoded by PANA_0564 or PANA_1485 or PANA_0561 or PANA_2682.
- CoA + carboxyacetyl-[acyl-carrier protein] <-> malonyl-CoA(5-) + holo-[acyl-carrier protein] in the intracellular. Malonyl-CoA:[acyl-carrier-protein] S-malonyltransferase (EC 2.3.1.0, 2.3.1.39, 2.3.1.85, 2.3.1.86), encoded by PANA_1482.
- H(+) + malonyl-CoA(5-) + ADP + phosphate <-> acetyl-CoA(4-) + ATP + bicarbonate in the intracellular. Acetyl-CoA:carbon-dioxide ligase (ADP-forming) (EC 6.4.1.2), encoded by PANA_0809 or PANA_2668 or PANA_3571 or PANA_3572.
- diphosphate(3-) + AMP + palmitoyl-CoA <-> palmitate + CoA + ATP in the intracellular. Palmitate:CoA ligase (AMP-forming) (EC 6.2.1.12, 6.2.1.3), encoded by PANA_2133.